iMM904 (silicolife/yeastchassis): Valine  Leucine  and Isoleucine Metabolism
Organism: Saccharomyces cerevisiae S288C
19 reactions and 10 genes.

- 2 Oxobutanoate + H + Pyruvate -> S 2 Aceto 2 hydroxybutanoate + CO2 in the mitochondria. 2 aceto 2 hydroxybutanoate synthase mitochondrial (EC 4.1.3.18), encoded by ILV6 [YCL009C] and ILV2 [YMR108W].
- S 2 Aceto 2 hydroxybutanoate + H + Nicotinamide adenine dinucleotide phosphate reduced -> R 2 3 Dihydroxy 3 methylpentanoate + NADP+ in the mitochondria. ketol acid reductoisomerase 2 Aceto 2 hydroxybutanoate mitochondrial (EC 1.1.1.86), encoded by ILV5 [YLR355C].
- R 2 3 Dihydroxy 3 methylpentanoate -> S 3 Methyl 2 oxopentanoate + H2O in the mitochondria. dihydroxy acid dehydratase 2 3 dihydroxy 3 methylpentanoate mitochondrial (EC 4.2.1.9), encoded by ILV3 [YJR016C].
- 2 Oxoglutarate + L Isoleucine <-> S 3 Methyl 2 oxopentanoate + L Glutamate in the mitochondria. isoleucine transaminase mitochondrial (EC 2.6.1.42), encoded by BAT1 [YHR208W].
- 2 Oxoglutarate + L Leucine <-> 4 Methyl 2 oxopentanoate + L Glutamate in the mitochondria. leucine transaminase mitochondrial (EC 2.6.1.6), encoded by BAT1 [YHR208W].
- H + 2 Pyruvate -> S 2 Acetolactate + CO2 in the mitochondria. acetolactate synthase mitochondrial (EC 4.1.3.18), encoded by ILV6 [YCL009C] and ILV2 [YMR108W].
- S 2 Acetolactate + H + Nicotinamide adenine dinucleotide phosphate reduced -> R 2 3 Dihydroxy 3 methylbutanoate + NADP+ in the mitochondria. acetohydroxy acid isomeroreductase mitochondrial (EC 1.1.1.86), encoded by ILV5 [YLR355C].
- R 2 3 Dihydroxy 3 methylbutanoate -> 3 Methyl 2 oxobutanoate + H2O in the mitochondria. dihydroxy acid dehydratase 2 3 dihydroxy 3 methylbutanoate mitochondrial (EC 4.2.1.9), encoded by ILV3 [YJR016C].
- 3 Methyl 2 oxobutanoate + Acetyl CoA + H2O -> 3 Carboxy 3 hydroxy 4 methylpentanoate + CoA + H in the mitochondria. 2 isopropylmalate synthase mitochondrial (EC 4.1.3.12), encoded by LEU4 [YNL104C].
- 2 Oxoglutarate + L Isoleucine <-> S 3 Methyl 2 oxopentanoate + L Glutamate in the cytosol. isoleucine transaminase (EC 2.6.1.42), encoded by BAT2 [YJR148W].
- 2 Oxoglutarate + L Leucine <-> 4 Methyl 2 oxopentanoate + L Glutamate in the cytosol. leucine transaminase (EC 2.6.1.6), encoded by BAT2 [YJR148W].
- 2 Oxoglutarate + L Valine <-> 3 Methyl 2 oxobutanoate + L Glutamate in the cytosol. valine transaminase (EC 2.6.1.42), encoded by BAT2 [YJR148W].
- 3 Methyl 2 oxobutanoate + Acetyl CoA + H2O -> 3 Carboxy 3 hydroxy 4 methylpentanoate + CoA + H in the cytosol. 2 isopropylmalate synthase (EC 4.1.3.12), encoded by LEU9 [YOR108W] or LEU4 [YNL104C].
- 2 Isopropylmaleate + H2O <-> 3 Carboxy 3 hydroxy 4 methylpentanoate in the cytosol. 2 isopropylmalate hydratase (EC 4.2.1.33), encoded by LEU1 [YGL009C].
- 3 Carboxy 2 hydroxy 4 methylpentanoate + NAD+ -> 3 Carboxy 4 methyl 2 oxopentanoate + H + Nicotinamide adenine dinucleotide reduced in the cytosol. 3 isopropylmalate dehydrogenase (EC 1.1.1.85), encoded by LEU2 [YCL018W].
- 3 Carboxy 4 methyl 2 oxopentanoate + H -> 4 Methyl 2 oxopentanoate + CO2 in the cytosol. 2 Oxo 4 methyl 3 carboxypentanoate decarboxylation (EC 1.1.1.85), encoded by BAT2 [YJR148W].
- 3 Carboxy 2 hydroxy 4 methylpentanoate <-> 2 Isopropylmaleate + H2O in the cytosol. 3 isopropylmalate dehydratase (EC 4.2.1.33), encoded by LEU1 [YGL009C].
- 3 Carboxy 4 methyl 2 oxopentanoate + H -> 4 Methyl 2 oxopentanoate + CO2 in the mitochondria. 2 oxo 4 methyl 3 carboxypentanoate decarboxylation (EC 1.1.1.85), encoded by BAT1 [YHR208W].
- 2 Oxoglutarate + L Valine -> 3 Methyl 2 oxobutanoate + L Glutamate in the mitochondria. valine transaminase mitochondiral (EC 2.6.1.42), encoded by BAT1 [YHR208W].